One subsystem of Carter_MODEL (jplfaria/play), a genome-scale metabolic model of an organism or community that the file does not name: 22 reactions.
The model file names no subsystems; reactions are grouped by the subsystem or pathway that their identifiers have in BiGG, VMH, KEGG or MetaCyc, so a group may be only a fragment of its pathway.

1. ITP:oxaloacetate carboxy-lyase (transphosphorylating)
   ITP + Oxaloacetate ⇌ IDP + Phosphoenolpyruvate + CO2  (c)

2. ATP:oxaloacetate carboxy-lyase (transphosphorylating)
   ATP + Oxaloacetate ⇌ ADP + Phosphoenolpyruvate + CO2  (c)

3. GTP:oxaloacetate carboxy-lyase (transphosphorylating)
   GTP + Oxaloacetate ⇌ GDP + Phosphoenolpyruvate + CO2  (c)

4. 2-Phospho-D-glycerate hydro-lyase
   2-Phospho-D-glycerate ⇌ Phosphoenolpyruvate + H2O  (c)

5. ATP:pyruvate O2-phosphotransferase
   ATP + Pyruvate ⇌ ADP + Phosphoenolpyruvate  (c)

6. 1,6-Diphosphofructose aldolase
   1,6-di-O-phosphonato-beta-D-fructofuranose ⇌ Glycerone-phosphate + Glyceraldehyde3-phosphate  (c)

7. D-Glyceraldehyde-3-phosphate ketol-isomerase
   Glyceraldehyde3-phosphate ⇌ Glycerone-phosphate  (c)

8. D-Glyceraldehyde-3-phosphate:NADP+ oxidoreductase(phosphorylating)
   Glyceraldehyde3-phosphate + Phosphate + NADP ⇌ 1,3-Bisphospho-D-glycerate + NADPH + H+  (c)

9. ATP:3-phospho-D-glycerate 1-phosphotransferase
   ATP + 3-Phosphoglycerate ⇌ ADP + 1,3-Bisphospho-D-glycerate  (c)

10. D-Glyceraldehyde-3-phosphate:NAD+ oxidoreductase(phosphorylating)
   Glyceraldehyde3-phosphate + Phosphate + NAD ⇌ 1,3-Bisphospho-D-glycerate + NADH + H+  (c)

11. D-glyceraldehyde-3-phosphate:ferredoxin oxidoreductase
   Glyceraldehyde3-phosphate + H2O + 2 Oxidizedferredoxin ⇌ 3-Phosphoglycerate + 2 H+ + 2 Reducedferredoxin  (c)

12. pyruvate:ferredoxin 2-oxidoreductase (CoA-acetylating)
   2 Reducedferredoxin + Acetyl-CoA + CO2 + 2 H+ ⇌ 2 Oxidizedferredoxin + Pyruvate + CoA  (c)

13. pyruvate:thiamin diphosphate acetaldehydetransferase
   Pyruvate + TPP ⇌ 2-Hydroxyethyl-ThPP + CO2  (c)

14. 2-Phospho-D-glycerate 2,3-phosphomutase
   2-Phospho-D-glycerate ⇌ 3-Phosphoglycerate  (c)

15. D-fructose 1,6-diphosphatase
   1,6-di-O-phosphonato-beta-D-fructofuranose + H2O ⇌ 6-O-phosphonato-beta-D-fructofuranose + Phosphate  (c)

16. RXN-6182
   6-O-phosphonato-alpha-D-glucopyranose ⇌ 6-O-phosphonato-beta-D-fructofuranose  (c)

17. enzyme N6-(dihydrolipoyl)lysine:NAD+ oxidoreductase
   Dihydrolipoamide-E + NAD ⇌ Enzyme N6-(lipoyl)lysine + NADH + H+  (c)

18. ATP:alpha-D-glucose 6-phosphotransferase
   ATP + ALPHA-D-GLUCOSE ⇌ ADP + 6-O-phosphonato-alpha-D-glucopyranose  (c)

19. alpha-D-Glucose 6-phosphate ketol-isomerase
   6-O-phosphonato-alpha-D-glucopyranose ⇌ beta-D-Glucose 6-phosphate  (c)

20. Polyphosphate:D-glucose 6-phosphotransferase
   (Phosphate)n + ALPHA-D-GLUCOSE ⇌ (Phosphate)n + 6-O-phosphonato-alpha-D-glucopyranose  (c)

21. alpha-D-Glucose 1-phosphate 1,6-phosphomutase
   Glucose-1-phosphate ⇌ 6-O-phosphonato-alpha-D-glucopyranose  (c)

22. Acetate:CoA ligase (AMP-forming)
   ATP + Acetate + CoA ⇌ AMP + PPi + Acetyl-CoA  (c)

Subsystem: Glycolysis / Gluconeogenesis